One subsystem of ecModel (SysBioChalmers/EnzymeConstrained_humanModels), a genome-scale metabolic model of Homo sapiens: 665 reactions and 25 genes (part 1 of 3).

1. (arm)
   2 H+ + O2 + testosterone => pmet_HMR_2029  (cytosol)
   Genes: CYP2D6 or CYP1A1 or CYP4F11 or CYP3A7-CYP3A51P

2. (No1)
   2.2694e-06 prot_P10635 [extracellular] + pmet_HMR_2029 [cytosol] => 19-hydroxytestosterone [cytosol] + H2O [cytosol]
   Genes: CYP2D6

3. (arm)
   19-hydroxytestosterone + 2 H+ + O2 => pmet_HMR_2030  (cytosol)
   Genes: CYP2D6 or CYP1A1 or CYP4F11 or CYP3A7-CYP3A51P

4. (No1)
   2.2694e-06 prot_P10635 [extracellular] + pmet_HMR_2030 [cytosol] => 19-oxo-testosterone [cytosol] + 2 H2O [cytosol]
   Genes: CYP2D6

5. (arm)
   19-oxo-testosterone + 2 H+ + O2 => pmet_HMR_2031  (cytosol)
   Genes: CYP2D6 or CYP1A1 or CYP4F11 or CYP3A7-CYP3A51P

6. (No1)
   2.2694e-06 prot_P10635 [extracellular] + pmet_HMR_2031 [cytosol] => estradiol-17beta [cytosol] + formate [cytosol] + H2O [cytosol]
   Genes: CYP2D6

7. (arm)
   estradiol-17beta + H+ + NADPH + O2 => pmet_HMR_2042  (cytosol)
   Genes: CYP2D6 or CYP1A1 or CYP4F11

8. (No1)
   2.1786e-05 prot_P10635 [extracellular] + pmet_HMR_2042 [cytosol] => 2-hydroxyestradiol-17beta [cytosol] + H2O [cytosol] + NADP+ [cytosol]
   Genes: CYP2D6

9. (arm)
   2-hydroxyestradiol-17beta + SAM => pmet_HMR_2045  (cytosol)
   Genes: COMT or LRRC51 or TOMT

10. (No1)
   0.00028058 prot_P21964 [extracellular] + pmet_HMR_2045 [cytosol] => 2-methoxyestradiol-17beta [cytosol] + H+ [cytosol] + SAH [cytosol]
   Genes: COMT

11. (reversible) (arm)
   2-methoxyestradiol-17beta + H+ + SAH => pmet_HMR_2045_REV  (cytosol)
   Genes: COMT or LRRC51 or TOMT

12. (reversible) (No1)
   0.00028058 prot_P21964 [extracellular] + pmet_HMR_2045_REV [cytosol] => 2-hydroxyestradiol-17beta [cytosol] + SAM [cytosol]
   Genes: COMT

13. (reversible) (arm)
   2-hydroxyestradiol-17beta + SAM => pmet_HMR_2044_REV  (cytosol)
   Genes: COMT or LRRC51 or TOMT

14. (reversible) (No1)
   0.00028058 prot_P21964 [extracellular] + pmet_HMR_2044_REV [cytosol] => 2-hydroxy-3-methoxy-17beta-estradiol [cytosol] + H+ [cytosol] + SAH [cytosol]
   Genes: COMT

15. (arm)
   2-hydroxy-3-methoxy-17beta-estradiol + H+ + SAH => pmet_HMR_2044  (cytosol)
   Genes: COMT or LRRC51 or TOMT

16. (No1)
   0.00028058 prot_P21964 [extracellular] + pmet_HMR_2044 [cytosol] => 2-hydroxyestradiol-17beta [cytosol] + SAM [cytosol]
   Genes: COMT

17. (reversible) (arm)
   2-hydroxyestradiol-17beta + H2O2 => pmet_HMR_2099_REV  (cytosol)
   Genes: TPO or PRDX6

18. (reversible) (No1)
   8.0283e-06 prot_P07202 [extracellular] + pmet_HMR_2099_REV [cytosol] => 17beta-estradiol-2,3-semiquinone [cytosol] + 2 H+ [cytosol] + H2O [cytosol]
   Genes: TPO

19. (arm)
   17beta-estradiol-2,3-semiquinone + 2 H+ + H2O => pmet_HMR_2099  (cytosol)
   Genes: TPO or PRDX6

20. (No1)
   8.0283e-06 prot_P07202 [extracellular] + pmet_HMR_2099 [cytosol] => 2-hydroxyestradiol-17beta [cytosol] + H2O2 [cytosol]
   Genes: TPO

21. (No2)
   1.3275e-08 prot_P30041 [extracellular] + pmet_HMR_2099 [cytosol] => 2-hydroxyestradiol-17beta [cytosol] + H2O2 [cytosol]
   Genes: PRDX6

22. (reversible) (No2)
   2.9026e-07 prot_P30041 [extracellular] + pmet_HMR_2099_REV [cytosol] => 17beta-estradiol-2,3-semiquinone [cytosol] + 2 H+ [cytosol] + H2O [cytosol]
   Genes: PRDX6

23. (No2)
   0.00028058 prot_Q8WZ04 [extracellular] + pmet_HMR_2044 [cytosol] => 2-hydroxyestradiol-17beta [cytosol] + SAM [cytosol]
   Genes: LRRC51

24. (reversible) (No2)
   0.00028058 prot_Q8WZ04 [extracellular] + pmet_HMR_2044_REV [cytosol] => 2-hydroxy-3-methoxy-17beta-estradiol [cytosol] + H+ [cytosol] + SAH [cytosol]
   Genes: LRRC51

25. (reversible) (No2)
   0.00028058 prot_Q8WZ04 [extracellular] + pmet_HMR_2045_REV [cytosol] => 2-hydroxyestradiol-17beta [cytosol] + SAM [cytosol]
   Genes: LRRC51

26. (No2)
   0.00028058 prot_Q8WZ04 [extracellular] + pmet_HMR_2045 [cytosol] => 2-methoxyestradiol-17beta [cytosol] + H+ [cytosol] + SAH [cytosol]
   Genes: LRRC51

27. (No2)
   2.1786e-05 prot_P04798 [extracellular] + pmet_HMR_2042 [cytosol] => 2-hydroxyestradiol-17beta [cytosol] + H2O [cytosol] + NADP+ [cytosol]
   Genes: CYP1A1

28. (No3)
   0.0006065 prot_Q9HBI6 [extracellular] + pmet_HMR_2042 [cytosol] => 2-hydroxyestradiol-17beta [cytosol] + H2O [cytosol] + NADP+ [cytosol]
   Genes: CYP4F11

29. (No2)
   2.2694e-06 prot_P04798 [extracellular] + pmet_HMR_2031 [cytosol] => estradiol-17beta [cytosol] + formate [cytosol] + H2O [cytosol]
   Genes: CYP1A1

30. (No3)
   0.0006065 prot_Q9HBI6 [extracellular] + pmet_HMR_2031 [cytosol] => estradiol-17beta [cytosol] + formate [cytosol] + H2O [cytosol]
   Genes: CYP4F11

31. (No2)
   2.2694e-06 prot_P04798 [extracellular] + pmet_HMR_2030 [cytosol] => 19-oxo-testosterone [cytosol] + 2 H2O [cytosol]
   Genes: CYP1A1

32. (No3)
   0.0006065 prot_Q9HBI6 [extracellular] + pmet_HMR_2030 [cytosol] => 19-oxo-testosterone [cytosol] + 2 H2O [cytosol]
   Genes: CYP4F11

33. (No2)
   2.2694e-06 prot_P04798 [extracellular] + pmet_HMR_2029 [cytosol] => 19-hydroxytestosterone [cytosol] + H2O [cytosol]
   Genes: CYP1A1

34. (No3)
   0.0006065 prot_Q9HBI6 [extracellular] + pmet_HMR_2029 [cytosol] => 19-hydroxytestosterone [cytosol] + H2O [cytosol]
   Genes: CYP4F11

35. (arm)
   4-androstene-3,17-dione + 2 H+ + O2 => pmet_HMR_2032  (cytosol)
   Genes: CYP2D6 or CYP1A1 or CYP4F11 or CYP3A7-CYP3A51P

36. (No1)
   2.2694e-06 prot_P10635 [extracellular] + pmet_HMR_2032 [cytosol] => 19-hydroxyandrostenedione [cytosol] + H2O [cytosol]
   Genes: CYP2D6

37. (arm)
   19-hydroxyandrostenedione + 2 H+ + O2 => pmet_HMR_2033  (cytosol)
   Genes: CYP2D6 or CYP1A1 or CYP4F11 or CYP3A7-CYP3A51P

38. (No1)
   2.2694e-06 prot_P10635 [extracellular] + pmet_HMR_2033 [cytosol] => 19-oxoandrostenedione [cytosol] + 2 H2O [cytosol]
   Genes: CYP2D6

39. (arm)
   19-oxoandrostenedione + 2 H+ + O2 => pmet_HMR_2034  (cytosol)
   Genes: CYP2D6 or CYP1A1 or CYP4F11 or CYP3A7-CYP3A51P

40. (No1)
   2.2694e-06 prot_P10635 [extracellular] + pmet_HMR_2034 [cytosol] => estrone [cytosol] + formate [cytosol] + H2O [cytosol]
   Genes: CYP2D6

41. (arm)
   estrone + H+ + NADPH => pmet_HMR_2036  (cytosol)
   Genes: HSD17B6 or HSD17B7 or HSD17B12 or HSD17B11 or HSD17B8

42. (No1)
   4.7893e-05 prot_O14756 [extracellular] + pmet_HMR_2036 [cytosol] => estradiol-17beta [cytosol] + NADP+ [cytosol]
   Genes: HSD17B6

43. (No2)
   4.7893e-05 prot_P56937 [extracellular] + pmet_HMR_2036 [cytosol] => estradiol-17beta [cytosol] + NADP+ [cytosol]
   Genes: HSD17B7

44. (No3)
   1.5518e-06 prot_Q53GQ0 [extracellular] + pmet_HMR_2036 [cytosol] => estradiol-17beta [cytosol] + NADP+ [cytosol]
   Genes: HSD17B12

45. (No4)
   4.7893e-05 prot_Q8NBQ5 [extracellular] + pmet_HMR_2036 [cytosol] => estradiol-17beta [cytosol] + NADP+ [cytosol]
   Genes: HSD17B11

46. (No5)
   1.5518e-06 prot_Q92506 [extracellular] + pmet_HMR_2036 [cytosol] => estradiol-17beta [cytosol] + NADP+ [cytosol]
   Genes: HSD17B8

47. (arm)
   estrone + H+ + NADPH + O2 => pmet_HMR_2053  (cytosol)
   Genes: CYP2D6 or CYP1A1 or CYP4F11

48. (No1)
   2.1786e-05 prot_P10635 [extracellular] + pmet_HMR_2053 [cytosol] => 16alpha-hydroxyestrone [cytosol] + H2O [cytosol] + NADP+ [cytosol]
   Genes: CYP2D6

49. (No2)
   2.1786e-05 prot_P04798 [extracellular] + pmet_HMR_2053 [cytosol] => 16alpha-hydroxyestrone [cytosol] + H2O [cytosol] + NADP+ [cytosol]
   Genes: CYP1A1

50. (No3)
   0.0006065 prot_Q9HBI6 [extracellular] + pmet_HMR_2053 [cytosol] => 16alpha-hydroxyestrone [cytosol] + H2O [cytosol] + NADP+ [cytosol]
   Genes: CYP4F11

51. (No2)
   2.2694e-06 prot_P04798 [extracellular] + pmet_HMR_2034 [cytosol] => estrone [cytosol] + formate [cytosol] + H2O [cytosol]
   Genes: CYP1A1

52. (No3)
   0.0006065 prot_Q9HBI6 [extracellular] + pmet_HMR_2034 [cytosol] => estrone [cytosol] + formate [cytosol] + H2O [cytosol]
   Genes: CYP4F11

53. (No2)
   2.2694e-06 prot_P04798 [extracellular] + pmet_HMR_2033 [cytosol] => 19-oxoandrostenedione [cytosol] + 2 H2O [cytosol]
   Genes: CYP1A1

54. (No3)
   0.0006065 prot_Q9HBI6 [extracellular] + pmet_HMR_2033 [cytosol] => 19-oxoandrostenedione [cytosol] + 2 H2O [cytosol]
   Genes: CYP4F11

55. (No2)
   2.2694e-06 prot_P04798 [extracellular] + pmet_HMR_2032 [cytosol] => 19-hydroxyandrostenedione [cytosol] + H2O [cytosol]
   Genes: CYP1A1

56. (No3)
   0.0006065 prot_Q9HBI6 [extracellular] + pmet_HMR_2032 [cytosol] => 19-hydroxyandrostenedione [cytosol] + H2O [cytosol]
   Genes: CYP4F11

57. (No1)
   estrone 3-sulfate [cytosol] + H2O [cytosol] + 4.2867e-05 prot_P08842 [extracellular] => estrone [cytosol] + H+ [cytosol] + sulfate [cytosol]
   Genes: STS

58. (arm)
   estradiol-17beta + H+ + NADPH + O2 => pmet_HMR_2043  (endoplasmic reticulum)
   Genes: CYP2D6 or CYP1A1 or CYP4F11

59. (No1)
   2.1786e-05 prot_P10635 [extracellular] + pmet_HMR_2043 [endoplasmic reticulum] => 2-hydroxyestradiol-17beta [endoplasmic reticulum] + H2O [endoplasmic reticulum] + NADP+ [endoplasmic reticulum]
   Genes: CYP2D6

60. (No2)
   2.1786e-05 prot_P04798 [extracellular] + pmet_HMR_2043 [endoplasmic reticulum] => 2-hydroxyestradiol-17beta [endoplasmic reticulum] + H2O [endoplasmic reticulum] + NADP+ [endoplasmic reticulum]
   Genes: CYP1A1

61. (No3)
   0.0006065 prot_Q9HBI6 [extracellular] + pmet_HMR_2043 [endoplasmic reticulum] => 2-hydroxyestradiol-17beta [endoplasmic reticulum] + H2O [endoplasmic reticulum] + NADP+ [endoplasmic reticulum]
   Genes: CYP4F11

62. (arm)
   estrone + H+ + NADPH + O2 => pmet_HMR_2054  (endoplasmic reticulum)
   Genes: CYP2D6 or CYP1A1 or CYP4F11

63. (No1)
   2.1786e-05 prot_P10635 [extracellular] + pmet_HMR_2054 [endoplasmic reticulum] => 16alpha-hydroxyestrone [endoplasmic reticulum] + H2O [endoplasmic reticulum] + NADP+ [endoplasmic reticulum]
   Genes: CYP2D6

64. (No2)
   2.1786e-05 prot_P04798 [extracellular] + pmet_HMR_2054 [endoplasmic reticulum] => 16alpha-hydroxyestrone [endoplasmic reticulum] + H2O [endoplasmic reticulum] + NADP+ [endoplasmic reticulum]
   Genes: CYP1A1

65. (No3)
   0.0006065 prot_Q9HBI6 [extracellular] + pmet_HMR_2054 [endoplasmic reticulum] => 16alpha-hydroxyestrone [endoplasmic reticulum] + H2O [endoplasmic reticulum] + NADP+ [endoplasmic reticulum]
   Genes: CYP4F11

66. (arm)
   4-hydroxy-17beta-estradiol + SAM => pmet_HMR_2048  (cytosol)
   Genes: COMT or LRRC51 or TOMT

67. (No1)
   0.00028058 prot_P21964 [extracellular] + pmet_HMR_2048 [cytosol] => 4-methoxy-17beta-estradiol [cytosol] + H+ [cytosol] + SAH [cytosol]
   Genes: COMT

68. (reversible) (arm)
   4-methoxy-17beta-estradiol + H+ + SAH => pmet_HMR_2048_REV  (cytosol)
   Genes: COMT or LRRC51 or TOMT

69. (reversible) (No1)
   0.00028058 prot_P21964 [extracellular] + pmet_HMR_2048_REV [cytosol] => 4-hydroxy-17beta-estradiol [cytosol] + SAM [cytosol]
   Genes: COMT

70. (reversible) (arm)
   4-hydroxy-17beta-estradiol + H2O2 => pmet_HMR_2088_REV  (cytosol)
   Genes: TPO or PRDX6

71. (reversible) (No1)
   8.0283e-06 prot_P07202 [extracellular] + pmet_HMR_2088_REV [cytosol] => 17beta-estradiol-3,4-semiquinone [cytosol] + 2 H2O [cytosol]
   Genes: TPO

72. (arm)
   17beta-estradiol-3,4-semiquinone + 2 H2O => pmet_HMR_2088  (cytosol)
   Genes: TPO or PRDX6

73. (No1)
   8.0283e-06 prot_P07202 [extracellular] + pmet_HMR_2088 [cytosol] => 4-hydroxy-17beta-estradiol [cytosol] + H2O2 [cytosol]
   Genes: TPO

74. (No2)
   1.3275e-08 prot_P30041 [extracellular] + pmet_HMR_2088 [cytosol] => 4-hydroxy-17beta-estradiol [cytosol] + H2O2 [cytosol]
   Genes: PRDX6

75. (reversible) (No2)
   2.9026e-07 prot_P30041 [extracellular] + pmet_HMR_2088_REV [cytosol] => 17beta-estradiol-3,4-semiquinone [cytosol] + 2 H2O [cytosol]
   Genes: PRDX6

76. (reversible) (No2)
   0.00028058 prot_Q8WZ04 [extracellular] + pmet_HMR_2048_REV [cytosol] => 4-hydroxy-17beta-estradiol [cytosol] + SAM [cytosol]
   Genes: LRRC51

77. (No2)
   0.00028058 prot_Q8WZ04 [extracellular] + pmet_HMR_2048 [cytosol] => 4-methoxy-17beta-estradiol [cytosol] + H+ [cytosol] + SAH [cytosol]
   Genes: LRRC51

78. (arm)
   4-hydroxyestrone + SAM => pmet_HMR_2052  (cytosol)
   Genes: COMT or LRRC51 or TOMT

79. (No1)
   0.00028058 prot_P21964 [extracellular] + pmet_HMR_2052 [cytosol] => 4-methoxyestrone [cytosol] + H+ [cytosol] + SAH [cytosol]
   Genes: COMT

80. (reversible) (arm)
   4-methoxyestrone + H+ + SAH => pmet_HMR_2052_REV  (cytosol)
   Genes: COMT or LRRC51 or TOMT

81. (reversible) (No1)
   0.00028058 prot_P21964 [extracellular] + pmet_HMR_2052_REV [cytosol] => 4-hydroxyestrone [cytosol] + SAM [cytosol]
   Genes: COMT

82. (arm)
   4-hydroxyestrone + H2O2 => pmet_HMR_2076  (cytosol)
   Genes: TPO or PRDX6

83. (No1)
   8.0283e-06 prot_P07202 [extracellular] + pmet_HMR_2076 [cytosol] => estrone-3,4-semiquinone [cytosol] + 2 H+ [cytosol] + H2O [cytosol]
   Genes: TPO

84. (reversible) (arm)
   estrone-3,4-semiquinone + 2 H+ + H2O => pmet_HMR_2076_REV  (cytosol)
   Genes: TPO or PRDX6

85. (reversible) (No1)
   8.0283e-06 prot_P07202 [extracellular] + pmet_HMR_2076_REV [cytosol] => 4-hydroxyestrone [cytosol] + H2O2 [cytosol]
   Genes: TPO

86. (reversible) (No2)
   1.3275e-08 prot_P30041 [extracellular] + pmet_HMR_2076_REV [cytosol] => 4-hydroxyestrone [cytosol] + H2O2 [cytosol]
   Genes: PRDX6

87. (No2)
   2.9026e-07 prot_P30041 [extracellular] + pmet_HMR_2076 [cytosol] => estrone-3,4-semiquinone [cytosol] + 2 H+ [cytosol] + H2O [cytosol]
   Genes: PRDX6

88. (reversible) (No2)
   0.00028058 prot_Q8WZ04 [extracellular] + pmet_HMR_2052_REV [cytosol] => 4-hydroxyestrone [cytosol] + SAM [cytosol]
   Genes: LRRC51

89. (No2)
   0.00028058 prot_Q8WZ04 [extracellular] + pmet_HMR_2052 [cytosol] => 4-methoxyestrone [cytosol] + H+ [cytosol] + SAH [cytosol]
   Genes: LRRC51

90. (arm)
   2-hydroxyestrone + SAM => pmet_HMR_2058  (cytosol)
   Genes: COMT or LRRC51 or TOMT

91. (No1)
   0.00028058 prot_P21964 [extracellular] + pmet_HMR_2058 [cytosol] => 2-methoxyestrone [cytosol] + H+ [cytosol] + SAH [cytosol]
   Genes: COMT

92. (reversible) (arm)
   2-methoxyestrone + H+ + SAH => pmet_HMR_2058_REV  (cytosol)
   Genes: COMT or LRRC51 or TOMT

93. (reversible) (No1)
   0.00028058 prot_P21964 [extracellular] + pmet_HMR_2058_REV [cytosol] => 2-hydroxyestrone [cytosol] + SAM [cytosol]
   Genes: COMT

94. (arm)
   2-hydroxyestrone + H2O2 => pmet_HMR_2061  (cytosol)
   Genes: TPO or PRDX6

95. (No1)
   8.0283e-06 prot_P07202 [extracellular] + pmet_HMR_2061 [cytosol] => estrone-2,3-semiquinone [cytosol] + 2 H+ [cytosol] + H2O [cytosol]
   Genes: TPO

96. (reversible) (arm)
   estrone-2,3-semiquinone + 2 H+ + H2O => pmet_HMR_2061_REV  (cytosol)
   Genes: TPO or PRDX6

97. (reversible) (No1)
   8.0283e-06 prot_P07202 [extracellular] + pmet_HMR_2061_REV [cytosol] => 2-hydroxyestrone [cytosol] + H2O2 [cytosol]
   Genes: TPO

98. (reversible) (arm)
   2-hydroxyestrone + SAM => pmet_HMR_2060_REV  (cytosol)
   Genes: COMT or LRRC51 or TOMT

99. (reversible) (No1)
   0.00028058 prot_P21964 [extracellular] + pmet_HMR_2060_REV [cytosol] => 2-hydroxy-3-methoxyestrone [cytosol] + H+ [cytosol] + SAH [cytosol]
   Genes: COMT

100. (arm)
   2-hydroxy-3-methoxyestrone + H+ + SAH => pmet_HMR_2060  (cytosol)
   Genes: COMT or LRRC51 or TOMT

101. (No1)
   0.00028058 prot_P21964 [extracellular] + pmet_HMR_2060 [cytosol] => 2-hydroxyestrone [cytosol] + SAM [cytosol]
   Genes: COMT

102. (No2)
   0.00028058 prot_Q8WZ04 [extracellular] + pmet_HMR_2060 [cytosol] => 2-hydroxyestrone [cytosol] + SAM [cytosol]
   Genes: LRRC51

103. (reversible) (No2)
   0.00028058 prot_Q8WZ04 [extracellular] + pmet_HMR_2060_REV [cytosol] => 2-hydroxy-3-methoxyestrone [cytosol] + H+ [cytosol] + SAH [cytosol]
   Genes: LRRC51

104. (reversible) (No2)
   1.3275e-08 prot_P30041 [extracellular] + pmet_HMR_2061_REV [cytosol] => 2-hydroxyestrone [cytosol] + H2O2 [cytosol]
   Genes: PRDX6

105. (No2)
   2.9026e-07 prot_P30041 [extracellular] + pmet_HMR_2061 [cytosol] => estrone-2,3-semiquinone [cytosol] + 2 H+ [cytosol] + H2O [cytosol]
   Genes: PRDX6

106. (reversible) (No2)
   0.00028058 prot_Q8WZ04 [extracellular] + pmet_HMR_2058_REV [cytosol] => 2-hydroxyestrone [cytosol] + SAM [cytosol]
   Genes: LRRC51

107. (No2)
   0.00028058 prot_Q8WZ04 [extracellular] + pmet_HMR_2058 [cytosol] => 2-methoxyestrone [cytosol] + H+ [cytosol] + SAH [cytosol]
   Genes: LRRC51

108. (arm)
   2-hydroxyestrone + SAM => pmet_HMR_2059  (endoplasmic reticulum)
   Genes: COMT or LRRC51 or TOMT

109. (No1)
   0.00028058 prot_P21964 [extracellular] + pmet_HMR_2059 [endoplasmic reticulum] => 2-methoxyestrone [endoplasmic reticulum] + H+ [endoplasmic reticulum] + SAH [endoplasmic reticulum]
   Genes: COMT

110. (reversible) (arm)
   2-methoxyestrone + H+ + SAH => pmet_HMR_2059_REV  (endoplasmic reticulum)
   Genes: COMT or LRRC51 or TOMT

111. (reversible) (No1)
   0.00028058 prot_P21964 [extracellular] + pmet_HMR_2059_REV [endoplasmic reticulum] => 2-hydroxyestrone [endoplasmic reticulum] + SAM [endoplasmic reticulum]
   Genes: COMT

112. (arm)
   2-hydroxyestrone + H2O2 => pmet_HMR_2063  (endoplasmic reticulum)
   Genes: TPO or PRDX6

113. (No1)
   8.0283e-06 prot_P07202 [extracellular] + pmet_HMR_2063 [endoplasmic reticulum] => estrone-2,3-semiquinone [endoplasmic reticulum] + 2 H+ [endoplasmic reticulum] + H2O [endoplasmic reticulum]
   Genes: TPO

114. (reversible) (arm)
   estrone-2,3-semiquinone + 2 H+ + H2O => pmet_HMR_2063_REV  (endoplasmic reticulum)
   Genes: TPO or PRDX6

115. (reversible) (No1)
   8.0283e-06 prot_P07202 [extracellular] + pmet_HMR_2063_REV [endoplasmic reticulum] => 2-hydroxyestrone [endoplasmic reticulum] + H2O2 [endoplasmic reticulum]
   Genes: TPO

116. (reversible) (No2)
   1.3275e-08 prot_P30041 [extracellular] + pmet_HMR_2063_REV [endoplasmic reticulum] => 2-hydroxyestrone [endoplasmic reticulum] + H2O2 [endoplasmic reticulum]
   Genes: PRDX6

117. (No2)
   2.9026e-07 prot_P30041 [extracellular] + pmet_HMR_2063 [endoplasmic reticulum] => estrone-2,3-semiquinone [endoplasmic reticulum] + 2 H+ [endoplasmic reticulum] + H2O [endoplasmic reticulum]
   Genes: PRDX6

118. (reversible) (No2)
   0.00028058 prot_Q8WZ04 [extracellular] + pmet_HMR_2059_REV [endoplasmic reticulum] => 2-hydroxyestrone [endoplasmic reticulum] + SAM [endoplasmic reticulum]
   Genes: LRRC51

119. (No2)
   0.00028058 prot_Q8WZ04 [extracellular] + pmet_HMR_2059 [endoplasmic reticulum] => 2-methoxyestrone [endoplasmic reticulum] + H+ [endoplasmic reticulum] + SAH [endoplasmic reticulum]
   Genes: LRRC51

120. (arm)
   2-hydroxyestrone-1-S-glutathione => pmet_HMR_2068  (cytosol)
   Genes: MGST1 or GSTP1 or MGST2 or GSTZ1 or GSTM1 or MGST3 or GSTO1 or GSTM4 or GSTA4 or GSTK1

121. (No1)
   2.8935e-08 prot_P10620 [extracellular] + pmet_HMR_2068 [cytosol] => estrone-2,3-quinone [cytosol] + GSH [cytosol]
   Genes: MGST1

122. (reversible) (arm)
   estrone-2,3-quinone + GSH => pmet_HMR_2068_REV  (cytosol)
   Genes: MGST1 or GSTP1 or MGST2 or GSTZ1 or GSTM1 or MGST3 or GSTO1 or GSTM4 or GSTA4 or GSTK1

123. (reversible) (No1)
   2.0276e-07 prot_P10620 [extracellular] + pmet_HMR_2068_REV [cytosol] => 2-hydroxyestrone-1-S-glutathione [cytosol]
   Genes: MGST1

124. (reversible) (No2)
   2.0276e-07 prot_P09211 [extracellular] + pmet_HMR_2068_REV [cytosol] => 2-hydroxyestrone-1-S-glutathione [cytosol]
   Genes: GSTP1

125. (reversible) (No3)
   2.0276e-07 prot_Q99735 [extracellular] + pmet_HMR_2068_REV [cytosol] => 2-hydroxyestrone-1-S-glutathione [cytosol]
   Genes: MGST2

126. (reversible) (No4)
   2.0276e-07 prot_O43708 [extracellular] + pmet_HMR_2068_REV [cytosol] => 2-hydroxyestrone-1-S-glutathione [cytosol]
   Genes: GSTZ1

127. (reversible) (No5)
   2.0276e-07 prot_P09488 [extracellular] + pmet_HMR_2068_REV [cytosol] => 2-hydroxyestrone-1-S-glutathione [cytosol]
   Genes: GSTM1

128. (reversible) (No6)
   2.0276e-07 prot_O14880 [extracellular] + pmet_HMR_2068_REV [cytosol] => 2-hydroxyestrone-1-S-glutathione [cytosol]
   Genes: MGST3

129. (reversible) (No7)
   2.0276e-07 prot_P78417 [extracellular] + pmet_HMR_2068_REV [cytosol] => 2-hydroxyestrone-1-S-glutathione [cytosol]
   Genes: GSTO1

130. (reversible) (No8)
   2.0276e-07 prot_Q03013 [extracellular] + pmet_HMR_2068_REV [cytosol] => 2-hydroxyestrone-1-S-glutathione [cytosol]
   Genes: GSTM4

131. (reversible) (No9)
   2.0276e-07 prot_O15217 [extracellular] + pmet_HMR_2068_REV [cytosol] => 2-hydroxyestrone-1-S-glutathione [cytosol]
   Genes: GSTA4

132. (reversible) (No10)
   2.0276e-07 prot_Q9Y2Q3 [extracellular] + pmet_HMR_2068_REV [cytosol] => 2-hydroxyestrone-1-S-glutathione [cytosol]
   Genes: GSTK1

133. (reversible) (arm)
   estrone-2,3-quinone + GSH => pmet_HMR_2072_REV  (cytosol)
   Genes: MGST1 or GSTP1 or MGST2 or GSTZ1 or GSTM1 or MGST3 or GSTO1 or GSTM4 or GSTA4 or GSTK1

134. (reversible) (No1)
   2.0276e-07 prot_P10620 [extracellular] + pmet_HMR_2072_REV [cytosol] => 2-hydroxyestrone-4-S-glutathione [cytosol]
   Genes: MGST1

135. (arm)
   2-hydroxyestrone-4-S-glutathione => pmet_HMR_2072  (cytosol)
   Genes: MGST1 or GSTP1 or MGST2 or GSTZ1 or GSTM1 or MGST3 or GSTO1 or GSTM4 or GSTA4 or GSTK1

136. (No1)
   2.8935e-08 prot_P10620 [extracellular] + pmet_HMR_2072 [cytosol] => estrone-2,3-quinone [cytosol] + GSH [cytosol]
   Genes: MGST1

137. (arm)
   17beta-estradiol-3,4-quinone + GSH => pmet_HMR_2095  (cytosol)
   Genes: MGST1 or GSTP1 or MGST2 or GSTZ1 or GSTM1 or MGST3 or GSTO1 or GSTM4 or GSTA4 or GSTK1

138. (No1)
   2.0276e-07 prot_P10620 [extracellular] + pmet_HMR_2095 [cytosol] => 4-hydroxy-17beta-estradiol-2-S-glutathione [cytosol]
   Genes: MGST1

139. (reversible) (arm)
   4-hydroxy-17beta-estradiol-2-S-glutathione => pmet_HMR_2095_REV  (cytosol)
   Genes: MGST1 or GSTP1 or MGST2 or GSTZ1 or GSTM1 or MGST3 or GSTO1 or GSTM4 or GSTA4 or GSTK1

140. (reversible) (No1)
   2.8935e-08 prot_P10620 [extracellular] + pmet_HMR_2095_REV [cytosol] => 17beta-estradiol-3,4-quinone [cytosol] + GSH [cytosol]
   Genes: MGST1

141. (arm)
   17beta-estradiol-2,3-quinone + GSH => pmet_HMR_2106  (cytosol)
   Genes: MGST1 or GSTP1 or MGST2 or GSTZ1 or GSTM1 or MGST3 or GSTO1 or GSTM4 or GSTA4 or GSTK1

142. (No1)
   2.0276e-07 prot_P10620 [extracellular] + pmet_HMR_2106 [cytosol] => 2-hydroxy-17beta-estradiol-4-S-glutathione [cytosol]
   Genes: MGST1

143. (reversible) (arm)
   2-hydroxy-17beta-estradiol-4-S-glutathione => pmet_HMR_2106_REV  (cytosol)
   Genes: MGST1 or GSTP1 or MGST2 or GSTZ1 or GSTM1 or MGST3 or GSTO1 or GSTM4 or GSTA4 or GSTK1

144. (reversible) (No1)
   2.8935e-08 prot_P10620 [extracellular] + pmet_HMR_2106_REV [cytosol] => 17beta-estradiol-2,3-quinone [cytosol] + GSH [cytosol]
   Genes: MGST1

145. (arm)
   17beta-estradiol-2,3-quinone + GSH => pmet_HMR_2110  (cytosol)
   Genes: MGST1 or GSTP1 or MGST2 or GSTZ1 or GSTM1 or MGST3 or GSTO1 or GSTM4 or GSTA4 or GSTK1

146. (No1)
   2.0276e-07 prot_P10620 [extracellular] + pmet_HMR_2110 [cytosol] => 2-hydroxy-17beta-estradiol-1-S-glutathione [cytosol]
   Genes: MGST1

147. (reversible) (arm)
   2-hydroxy-17beta-estradiol-1-S-glutathione => pmet_HMR_2110_REV  (cytosol)
   Genes: MGST1 or GSTP1 or MGST2 or GSTZ1 or GSTM1 or MGST3 or GSTO1 or GSTM4 or GSTA4 or GSTK1

148. (reversible) (No1)
   2.8935e-08 prot_P10620 [extracellular] + pmet_HMR_2110_REV [cytosol] => 17beta-estradiol-2,3-quinone [cytosol] + GSH [cytosol]
   Genes: MGST1

149. (reversible) (arm)
   estrone-3,4-quinone + GSH => pmet_HMR_2083_REV  (cytosol)
   Genes: MGST1 or GSTP1 or MGST2 or GSTZ1 or GSTM1 or MGST3 or GSTO1 or GSTM4 or GSTA4 or GSTK1

150. (reversible) (No1)
   2.0276e-07 prot_P10620 [extracellular] + pmet_HMR_2083_REV [cytosol] => 4-hydroxyestrone-2-S-glutathione [cytosol]
   Genes: MGST1

151. (arm)
   4-hydroxyestrone-2-S-glutathione => pmet_HMR_2083  (cytosol)
   Genes: MGST1 or GSTP1 or MGST2 or GSTZ1 or GSTM1 or MGST3 or GSTO1 or GSTM4 or GSTA4 or GSTK1

152. (No1)
   2.8935e-08 prot_P10620 [extracellular] + pmet_HMR_2083 [cytosol] => estrone-3,4-quinone [cytosol] + GSH [cytosol]
   Genes: MGST1

153. (No2)
   2.8935e-08 prot_P09211 [extracellular] + pmet_HMR_2083 [cytosol] => estrone-3,4-quinone [cytosol] + GSH [cytosol]
   Genes: GSTP1

154. (No3)
   2.8935e-08 prot_Q99735 [extracellular] + pmet_HMR_2083 [cytosol] => estrone-3,4-quinone [cytosol] + GSH [cytosol]
   Genes: MGST2

155. (No4)
   2.8935e-08 prot_O43708 [extracellular] + pmet_HMR_2083 [cytosol] => estrone-3,4-quinone [cytosol] + GSH [cytosol]
   Genes: GSTZ1

156. (No5)
   2.8935e-08 prot_P09488 [extracellular] + pmet_HMR_2083 [cytosol] => estrone-3,4-quinone [cytosol] + GSH [cytosol]
   Genes: GSTM1

157. (No6)
   2.8935e-08 prot_O14880 [extracellular] + pmet_HMR_2083 [cytosol] => estrone-3,4-quinone [cytosol] + GSH [cytosol]
   Genes: MGST3

158. (No7)
   2.8935e-08 prot_P78417 [extracellular] + pmet_HMR_2083 [cytosol] => estrone-3,4-quinone [cytosol] + GSH [cytosol]
   Genes: GSTO1

159. (No8)
   2.8935e-08 prot_Q03013 [extracellular] + pmet_HMR_2083 [cytosol] => estrone-3,4-quinone [cytosol] + GSH [cytosol]
   Genes: GSTM4

160. (No9)
   2.8935e-08 prot_O15217 [extracellular] + pmet_HMR_2083 [cytosol] => estrone-3,4-quinone [cytosol] + GSH [cytosol]
   Genes: GSTA4

161. (No10)
   2.8935e-08 prot_Q9Y2Q3 [extracellular] + pmet_HMR_2083 [cytosol] => estrone-3,4-quinone [cytosol] + GSH [cytosol]
   Genes: GSTK1

162. (reversible) (No2)
   2.0276e-07 prot_P09211 [extracellular] + pmet_HMR_2083_REV [cytosol] => 4-hydroxyestrone-2-S-glutathione [cytosol]
   Genes: GSTP1

163. (reversible) (No3)
   2.0276e-07 prot_Q99735 [extracellular] + pmet_HMR_2083_REV [cytosol] => 4-hydroxyestrone-2-S-glutathione [cytosol]
   Genes: MGST2

164. (reversible) (No4)
   2.0276e-07 prot_O43708 [extracellular] + pmet_HMR_2083_REV [cytosol] => 4-hydroxyestrone-2-S-glutathione [cytosol]
   Genes: GSTZ1

165. (reversible) (No5)
   2.0276e-07 prot_P09488 [extracellular] + pmet_HMR_2083_REV [cytosol] => 4-hydroxyestrone-2-S-glutathione [cytosol]
   Genes: GSTM1

166. (reversible) (No6)
   2.0276e-07 prot_O14880 [extracellular] + pmet_HMR_2083_REV [cytosol] => 4-hydroxyestrone-2-S-glutathione [cytosol]
   Genes: MGST3

167. (reversible) (No7)
   2.0276e-07 prot_P78417 [extracellular] + pmet_HMR_2083_REV [cytosol] => 4-hydroxyestrone-2-S-glutathione [cytosol]
   Genes: GSTO1

168. (reversible) (No8)
   2.0276e-07 prot_Q03013 [extracellular] + pmet_HMR_2083_REV [cytosol] => 4-hydroxyestrone-2-S-glutathione [cytosol]
   Genes: GSTM4

169. (reversible) (No9)
   2.0276e-07 prot_O15217 [extracellular] + pmet_HMR_2083_REV [cytosol] => 4-hydroxyestrone-2-S-glutathione [cytosol]
   Genes: GSTA4

170. (reversible) (No10)
   2.0276e-07 prot_Q9Y2Q3 [extracellular] + pmet_HMR_2083_REV [cytosol] => 4-hydroxyestrone-2-S-glutathione [cytosol]
   Genes: GSTK1

171. (reversible) (No2)
   2.8935e-08 prot_P09211 [extracellular] + pmet_HMR_2110_REV [cytosol] => 17beta-estradiol-2,3-quinone [cytosol] + GSH [cytosol]
   Genes: GSTP1

172. (reversible) (No3)
   2.8935e-08 prot_Q99735 [extracellular] + pmet_HMR_2110_REV [cytosol] => 17beta-estradiol-2,3-quinone [cytosol] + GSH [cytosol]
   Genes: MGST2

173. (reversible) (No4)
   2.8935e-08 prot_O43708 [extracellular] + pmet_HMR_2110_REV [cytosol] => 17beta-estradiol-2,3-quinone [cytosol] + GSH [cytosol]
   Genes: GSTZ1

174. (reversible) (No5)
   2.8935e-08 prot_P09488 [extracellular] + pmet_HMR_2110_REV [cytosol] => 17beta-estradiol-2,3-quinone [cytosol] + GSH [cytosol]
   Genes: GSTM1

175. (reversible) (No6)
   2.8935e-08 prot_O14880 [extracellular] + pmet_HMR_2110_REV [cytosol] => 17beta-estradiol-2,3-quinone [cytosol] + GSH [cytosol]
   Genes: MGST3

176. (reversible) (No7)
   2.8935e-08 prot_P78417 [extracellular] + pmet_HMR_2110_REV [cytosol] => 17beta-estradiol-2,3-quinone [cytosol] + GSH [cytosol]
   Genes: GSTO1

177. (reversible) (No8)
   2.8935e-08 prot_Q03013 [extracellular] + pmet_HMR_2110_REV [cytosol] => 17beta-estradiol-2,3-quinone [cytosol] + GSH [cytosol]
   Genes: GSTM4

178. (reversible) (No9)
   2.8935e-08 prot_O15217 [extracellular] + pmet_HMR_2110_REV [cytosol] => 17beta-estradiol-2,3-quinone [cytosol] + GSH [cytosol]
   Genes: GSTA4

179. (reversible) (No10)
   2.8935e-08 prot_Q9Y2Q3 [extracellular] + pmet_HMR_2110_REV [cytosol] => 17beta-estradiol-2,3-quinone [cytosol] + GSH [cytosol]
   Genes: GSTK1

180. (No2)
   2.0276e-07 prot_P09211 [extracellular] + pmet_HMR_2110 [cytosol] => 2-hydroxy-17beta-estradiol-1-S-glutathione [cytosol]
   Genes: GSTP1

181. (No3)
   2.0276e-07 prot_Q99735 [extracellular] + pmet_HMR_2110 [cytosol] => 2-hydroxy-17beta-estradiol-1-S-glutathione [cytosol]
   Genes: MGST2

182. (No4)
   2.0276e-07 prot_O43708 [extracellular] + pmet_HMR_2110 [cytosol] => 2-hydroxy-17beta-estradiol-1-S-glutathione [cytosol]
   Genes: GSTZ1

183. (No5)
   2.0276e-07 prot_P09488 [extracellular] + pmet_HMR_2110 [cytosol] => 2-hydroxy-17beta-estradiol-1-S-glutathione [cytosol]
   Genes: GSTM1

184. (No6)
   2.0276e-07 prot_O14880 [extracellular] + pmet_HMR_2110 [cytosol] => 2-hydroxy-17beta-estradiol-1-S-glutathione [cytosol]
   Genes: MGST3

185. (No7)
   2.0276e-07 prot_P78417 [extracellular] + pmet_HMR_2110 [cytosol] => 2-hydroxy-17beta-estradiol-1-S-glutathione [cytosol]
   Genes: GSTO1

186. (No8)
   2.0276e-07 prot_Q03013 [extracellular] + pmet_HMR_2110 [cytosol] => 2-hydroxy-17beta-estradiol-1-S-glutathione [cytosol]
   Genes: GSTM4

187. (No9)
   2.0276e-07 prot_O15217 [extracellular] + pmet_HMR_2110 [cytosol] => 2-hydroxy-17beta-estradiol-1-S-glutathione [cytosol]
   Genes: GSTA4

188. (No10)
   2.0276e-07 prot_Q9Y2Q3 [extracellular] + pmet_HMR_2110 [cytosol] => 2-hydroxy-17beta-estradiol-1-S-glutathione [cytosol]
   Genes: GSTK1

189. (reversible) (No2)
   2.8935e-08 prot_P09211 [extracellular] + pmet_HMR_2106_REV [cytosol] => 17beta-estradiol-2,3-quinone [cytosol] + GSH [cytosol]
   Genes: GSTP1

190. (reversible) (No3)
   2.8935e-08 prot_Q99735 [extracellular] + pmet_HMR_2106_REV [cytosol] => 17beta-estradiol-2,3-quinone [cytosol] + GSH [cytosol]
   Genes: MGST2

191. (reversible) (No4)
   2.8935e-08 prot_O43708 [extracellular] + pmet_HMR_2106_REV [cytosol] => 17beta-estradiol-2,3-quinone [cytosol] + GSH [cytosol]
   Genes: GSTZ1

192. (reversible) (No5)
   2.8935e-08 prot_P09488 [extracellular] + pmet_HMR_2106_REV [cytosol] => 17beta-estradiol-2,3-quinone [cytosol] + GSH [cytosol]
   Genes: GSTM1

193. (reversible) (No6)
   2.8935e-08 prot_O14880 [extracellular] + pmet_HMR_2106_REV [cytosol] => 17beta-estradiol-2,3-quinone [cytosol] + GSH [cytosol]
   Genes: MGST3

194. (reversible) (No7)
   2.8935e-08 prot_P78417 [extracellular] + pmet_HMR_2106_REV [cytosol] => 17beta-estradiol-2,3-quinone [cytosol] + GSH [cytosol]
   Genes: GSTO1

195. (reversible) (No8)
   2.8935e-08 prot_Q03013 [extracellular] + pmet_HMR_2106_REV [cytosol] => 17beta-estradiol-2,3-quinone [cytosol] + GSH [cytosol]
   Genes: GSTM4

196. (reversible) (No9)
   2.8935e-08 prot_O15217 [extracellular] + pmet_HMR_2106_REV [cytosol] => 17beta-estradiol-2,3-quinone [cytosol] + GSH [cytosol]
   Genes: GSTA4

197. (reversible) (No10)
   2.8935e-08 prot_Q9Y2Q3 [extracellular] + pmet_HMR_2106_REV [cytosol] => 17beta-estradiol-2,3-quinone [cytosol] + GSH [cytosol]
   Genes: GSTK1

198. (No2)
   2.0276e-07 prot_P09211 [extracellular] + pmet_HMR_2106 [cytosol] => 2-hydroxy-17beta-estradiol-4-S-glutathione [cytosol]
   Genes: GSTP1

199. (No3)
   2.0276e-07 prot_Q99735 [extracellular] + pmet_HMR_2106 [cytosol] => 2-hydroxy-17beta-estradiol-4-S-glutathione [cytosol]
   Genes: MGST2

200. (No4)
   2.0276e-07 prot_O43708 [extracellular] + pmet_HMR_2106 [cytosol] => 2-hydroxy-17beta-estradiol-4-S-glutathione [cytosol]
   Genes: GSTZ1

201. (No5)
   2.0276e-07 prot_P09488 [extracellular] + pmet_HMR_2106 [cytosol] => 2-hydroxy-17beta-estradiol-4-S-glutathione [cytosol]
   Genes: GSTM1

202. (No6)
   2.0276e-07 prot_O14880 [extracellular] + pmet_HMR_2106 [cytosol] => 2-hydroxy-17beta-estradiol-4-S-glutathione [cytosol]
   Genes: MGST3

203. (No7)
   2.0276e-07 prot_P78417 [extracellular] + pmet_HMR_2106 [cytosol] => 2-hydroxy-17beta-estradiol-4-S-glutathione [cytosol]
   Genes: GSTO1

204. (No8)
   2.0276e-07 prot_Q03013 [extracellular] + pmet_HMR_2106 [cytosol] => 2-hydroxy-17beta-estradiol-4-S-glutathione [cytosol]
   Genes: GSTM4

205. (No9)
   2.0276e-07 prot_O15217 [extracellular] + pmet_HMR_2106 [cytosol] => 2-hydroxy-17beta-estradiol-4-S-glutathione [cytosol]
   Genes: GSTA4

206. (No10)
   2.0276e-07 prot_Q9Y2Q3 [extracellular] + pmet_HMR_2106 [cytosol] => 2-hydroxy-17beta-estradiol-4-S-glutathione [cytosol]
   Genes: GSTK1

207. (reversible) (No2)
   2.8935e-08 prot_P09211 [extracellular] + pmet_HMR_2095_REV [cytosol] => 17beta-estradiol-3,4-quinone [cytosol] + GSH [cytosol]
   Genes: GSTP1

208. (reversible) (No3)
   2.8935e-08 prot_Q99735 [extracellular] + pmet_HMR_2095_REV [cytosol] => 17beta-estradiol-3,4-quinone [cytosol] + GSH [cytosol]
   Genes: MGST2

209. (reversible) (No4)
   2.8935e-08 prot_O43708 [extracellular] + pmet_HMR_2095_REV [cytosol] => 17beta-estradiol-3,4-quinone [cytosol] + GSH [cytosol]
   Genes: GSTZ1

210. (reversible) (No5)
   2.8935e-08 prot_P09488 [extracellular] + pmet_HMR_2095_REV [cytosol] => 17beta-estradiol-3,4-quinone [cytosol] + GSH [cytosol]
   Genes: GSTM1

211. (reversible) (No6)
   2.8935e-08 prot_O14880 [extracellular] + pmet_HMR_2095_REV [cytosol] => 17beta-estradiol-3,4-quinone [cytosol] + GSH [cytosol]
   Genes: MGST3

212. (reversible) (No7)
   2.8935e-08 prot_P78417 [extracellular] + pmet_HMR_2095_REV [cytosol] => 17beta-estradiol-3,4-quinone [cytosol] + GSH [cytosol]
   Genes: GSTO1

213. (reversible) (No8)
   2.8935e-08 prot_Q03013 [extracellular] + pmet_HMR_2095_REV [cytosol] => 17beta-estradiol-3,4-quinone [cytosol] + GSH [cytosol]
   Genes: GSTM4

214. (reversible) (No9)
   2.8935e-08 prot_O15217 [extracellular] + pmet_HMR_2095_REV [cytosol] => 17beta-estradiol-3,4-quinone [cytosol] + GSH [cytosol]
   Genes: GSTA4

215. (reversible) (No10)
   2.8935e-08 prot_Q9Y2Q3 [extracellular] + pmet_HMR_2095_REV [cytosol] => 17beta-estradiol-3,4-quinone [cytosol] + GSH [cytosol]
   Genes: GSTK1

216. (No2)
   2.0276e-07 prot_P09211 [extracellular] + pmet_HMR_2095 [cytosol] => 4-hydroxy-17beta-estradiol-2-S-glutathione [cytosol]
   Genes: GSTP1

217. (No3)
   2.0276e-07 prot_Q99735 [extracellular] + pmet_HMR_2095 [cytosol] => 4-hydroxy-17beta-estradiol-2-S-glutathione [cytosol]
   Genes: MGST2

218. (No4)
   2.0276e-07 prot_O43708 [extracellular] + pmet_HMR_2095 [cytosol] => 4-hydroxy-17beta-estradiol-2-S-glutathione [cytosol]
   Genes: GSTZ1

219. (No5)
   2.0276e-07 prot_P09488 [extracellular] + pmet_HMR_2095 [cytosol] => 4-hydroxy-17beta-estradiol-2-S-glutathione [cytosol]
   Genes: GSTM1

220. (No6)
   2.0276e-07 prot_O14880 [extracellular] + pmet_HMR_2095 [cytosol] => 4-hydroxy-17beta-estradiol-2-S-glutathione [cytosol]
   Genes: MGST3

221. (No7)
   2.0276e-07 prot_P78417 [extracellular] + pmet_HMR_2095 [cytosol] => 4-hydroxy-17beta-estradiol-2-S-glutathione [cytosol]
   Genes: GSTO1

222. (No8)
   2.0276e-07 prot_Q03013 [extracellular] + pmet_HMR_2095 [cytosol] => 4-hydroxy-17beta-estradiol-2-S-glutathione [cytosol]
   Genes: GSTM4

223. (No9)
   2.0276e-07 prot_O15217 [extracellular] + pmet_HMR_2095 [cytosol] => 4-hydroxy-17beta-estradiol-2-S-glutathione [cytosol]
   Genes: GSTA4

224. (No10)
   2.0276e-07 prot_Q9Y2Q3 [extracellular] + pmet_HMR_2095 [cytosol] => 4-hydroxy-17beta-estradiol-2-S-glutathione [cytosol]
   Genes: GSTK1

225. (No2)
   2.8935e-08 prot_P09211 [extracellular] + pmet_HMR_2072 [cytosol] => estrone-2,3-quinone [cytosol] + GSH [cytosol]
   Genes: GSTP1

226. (No3)
   2.8935e-08 prot_Q99735 [extracellular] + pmet_HMR_2072 [cytosol] => estrone-2,3-quinone [cytosol] + GSH [cytosol]
   Genes: MGST2

227. (No4)
   2.8935e-08 prot_O43708 [extracellular] + pmet_HMR_2072 [cytosol] => estrone-2,3-quinone [cytosol] + GSH [cytosol]
   Genes: GSTZ1

228. (No5)
   2.8935e-08 prot_P09488 [extracellular] + pmet_HMR_2072 [cytosol] => estrone-2,3-quinone [cytosol] + GSH [cytosol]
   Genes: GSTM1

229. (No6)
   2.8935e-08 prot_O14880 [extracellular] + pmet_HMR_2072 [cytosol] => estrone-2,3-quinone [cytosol] + GSH [cytosol]
   Genes: MGST3

230. (No7)
   2.8935e-08 prot_P78417 [extracellular] + pmet_HMR_2072 [cytosol] => estrone-2,3-quinone [cytosol] + GSH [cytosol]
   Genes: GSTO1

231. (No8)
   2.8935e-08 prot_Q03013 [extracellular] + pmet_HMR_2072 [cytosol] => estrone-2,3-quinone [cytosol] + GSH [cytosol]
   Genes: GSTM4

232. (No9)
   2.8935e-08 prot_O15217 [extracellular] + pmet_HMR_2072 [cytosol] => estrone-2,3-quinone [cytosol] + GSH [cytosol]
   Genes: GSTA4

233. (No10)
   2.8935e-08 prot_Q9Y2Q3 [extracellular] + pmet_HMR_2072 [cytosol] => estrone-2,3-quinone [cytosol] + GSH [cytosol]
   Genes: GSTK1

234. (reversible) (No2)
   2.0276e-07 prot_P09211 [extracellular] + pmet_HMR_2072_REV [cytosol] => 2-hydroxyestrone-4-S-glutathione [cytosol]
   Genes: GSTP1

235. (reversible) (No3)
   2.0276e-07 prot_Q99735 [extracellular] + pmet_HMR_2072_REV [cytosol] => 2-hydroxyestrone-4-S-glutathione [cytosol]
   Genes: MGST2

236. (reversible) (No4)
   2.0276e-07 prot_O43708 [extracellular] + pmet_HMR_2072_REV [cytosol] => 2-hydroxyestrone-4-S-glutathione [cytosol]
   Genes: GSTZ1

237. (reversible) (No5)
   2.0276e-07 prot_P09488 [extracellular] + pmet_HMR_2072_REV [cytosol] => 2-hydroxyestrone-4-S-glutathione [cytosol]
   Genes: GSTM1

238. (reversible) (No6)
   2.0276e-07 prot_O14880 [extracellular] + pmet_HMR_2072_REV [cytosol] => 2-hydroxyestrone-4-S-glutathione [cytosol]
   Genes: MGST3

239. (reversible) (No7)
   2.0276e-07 prot_P78417 [extracellular] + pmet_HMR_2072_REV [cytosol] => 2-hydroxyestrone-4-S-glutathione [cytosol]
   Genes: GSTO1

Subsystem: Estrogen metabolism